# Metabolic pathways - Lactiplantibacillus plantarum subsp. plantarum P-8 (part 1 of 4)
KEGG pathway lpr01100
Organism: Lactiplantibacillus plantarum subsp. plantarum P-8 (Prokaryotes > Bacteria > Bacilli > Lactiplantibacillus)
Projected from a reference pathway through KEGG orthologs, so not all of it need apply to this organism.
Class: Pathway map

[Fatty acid biosynthesis, elongation (module M00083, complete in this genome)]
1) Acetyl-[acyl-carrier protein] + Malonyl-[acyl-carrier protein] <=> Acetoacetyl-[acp]. Acetyl-[acyl-carrier protein] + Malonyl-[acyl-carrier protein] <=> Acetoacetyl-[acp] + CO2 + Acyl-carrier protein (R04355, EC 2.3.1.179). Catalysed by 3-oxoacyl-[acyl-carrier-protein] synthase II: LBP_cg1284.
2) Acetoacetyl-[acp] <=> (3R)-3-Hydroxybutanoyl-[acyl-carrier protein]. (3R)-3-Hydroxybutanoyl-[acyl-carrier protein] + NADP+ <=> Acetoacetyl-[acp] + NADPH + H+ (R04533, EC 1.1.1.100). Catalysed by 3-oxoacyl-[acyl-carrier protein] reductase: LBP_cg1283, LBP_cg2264.
3) (3R)-3-Hydroxybutanoyl-[acyl-carrier protein] <=> But-2-enoyl-[acyl-carrier protein]. (3R)-3-Hydroxybutanoyl-[acyl-carrier protein] <=> But-2-enoyl-[acyl-carrier protein] + H2O (R04428, EC 4.2.1.59). Catalysed by 3-hydroxyacyl-[acyl-carrier-protein] dehydratase: LBP_cg1279, LBP_cg1286.
4) But-2-enoyl-[acyl-carrier protein] <=> Butyryl-[acp]. Butyryl-[acp] + NAD+ <=> But-2-enoyl-[acyl-carrier protein] + NADH + H+ (R04429, EC 1.3.1.9). Catalysed by enoyl-[acyl-carrier protein] reductase I: LBP_cg1290. Alternatively: Butyryl-[acp] + NADP+ <=> But-2-enoyl-[acyl-carrier protein] + NADPH + H+ (R04430, EC 1.3.1.10). Catalysed by enoyl-[acyl-carrier protein] reductase I: LBP_cg1290.
5) Butyryl-[acp] + Malonyl-[acyl-carrier protein] <=> 3-Oxohexanoyl-[acp]. Butyryl-[acp] + Malonyl-[acyl-carrier protein] <=> 3-Oxohexanoyl-[acp] + CO2 + Acyl-carrier protein (R04952, EC 2.3.1.179). Catalysed by 3-oxoacyl-[acyl-carrier-protein] synthase II: LBP_cg1284.
6) 3-Oxohexanoyl-[acp] <=> (3R)-3-Hydroxyhexanoyl-[acyl-carrier protein]. (3R)-3-Hydroxyhexanoyl-[acyl-carrier protein] + NADP+ <=> 3-Oxohexanoyl-[acp] + NADPH + H+ (R04953, EC 1.1.1.100). Catalysed by 3-oxoacyl-[acyl-carrier protein] reductase: LBP_cg1283, LBP_cg2264.
7) (3R)-3-Hydroxyhexanoyl-[acyl-carrier protein] <=> trans-Hex-2-enoyl-[acp]. (3R)-3-Hydroxyhexanoyl-[acyl-carrier protein] <=> trans-Hex-2-enoyl-[acp] + H2O (R04954, EC 4.2.1.59). Catalysed by 3-hydroxyacyl-[acyl-carrier-protein] dehydratase: LBP_cg1279, LBP_cg1286.
8) trans-Hex-2-enoyl-[acp] <=> Hexanoyl-[acp]. Hexanoyl-[acp] + NAD+ <=> trans-Hex-2-enoyl-[acp] + NADH + H+ (R04955, EC 1.3.1.9). Catalysed by enoyl-[acyl-carrier protein] reductase I: LBP_cg1290. Alternatively: Hexanoyl-[acp] + NADP+ <=> trans-Hex-2-enoyl-[acp] + NADPH + H+ (R04956, EC 1.3.1.10). Catalysed by enoyl-[acyl-carrier protein] reductase I: LBP_cg1290.
9) Hexanoyl-[acp] + Malonyl-[acyl-carrier protein] <=> 3-Oxooctanoyl-[acp]. Hexanoyl-[acp] + Malonyl-[acyl-carrier protein] <=> 3-Oxooctanoyl-[acp] + CO2 + Acyl-carrier protein (R04957, EC 2.3.1.179). Catalysed by 3-oxoacyl-[acyl-carrier-protein] synthase II: LBP_cg1284.
10) 3-Oxooctanoyl-[acp] <=> (3R)-3-Hydroxyoctanoyl-[acyl-carrier protein]. (3R)-3-Hydroxyoctanoyl-[acyl-carrier protein] + NADP+ <=> 3-Oxooctanoyl-[acp] + NADPH + H+ (R04536, EC 1.1.1.100). Catalysed by 3-oxoacyl-[acyl-carrier protein] reductase: LBP_cg1283, LBP_cg2264.
11) (3R)-3-Hydroxyoctanoyl-[acyl-carrier protein] <=> trans-Oct-2-enoyl-[acp]. (3R)-3-Hydroxyoctanoyl-[acyl-carrier protein] <=> trans-Oct-2-enoyl-[acp] + H2O (R04537, EC 4.2.1.59). Catalysed by 3-hydroxyacyl-[acyl-carrier-protein] dehydratase: LBP_cg1279, LBP_cg1286.
12) trans-Oct-2-enoyl-[acp] <=> Octanoyl-[acp]. Octanoyl-[acp] + NAD+ <=> trans-Oct-2-enoyl-[acp] + NADH + H+ (R04958, EC 1.3.1.9). Catalysed by enoyl-[acyl-carrier protein] reductase I: LBP_cg1290. Alternatively: Octanoyl-[acp] + NADP+ <=> trans-Oct-2-enoyl-[acp] + NADPH + H+ (R04959, EC 1.3.1.10). Catalysed by enoyl-[acyl-carrier protein] reductase I: LBP_cg1290.
13) Octanoyl-[acp] + Malonyl-[acyl-carrier protein] <=> 3-Oxodecanoyl-[acp]. Octanoyl-[acp] + Malonyl-[acyl-carrier protein] <=> 3-Oxodecanoyl-[acp] + CO2 + Acyl-carrier protein (R04960, EC 2.3.1.179). Catalysed by 3-oxoacyl-[acyl-carrier-protein] synthase II: LBP_cg1284.
14) 3-Oxodecanoyl-[acp] <=> (3R)-3-Hydroxydecanoyl-[acyl-carrier protein]. (3R)-3-Hydroxydecanoyl-[acyl-carrier protein] + NADP+ <=> 3-Oxodecanoyl-[acp] + NADPH (R04534, EC 1.1.1.100). Catalysed by 3-oxoacyl-[acyl-carrier protein] reductase: LBP_cg1283, LBP_cg2264.
15) (3R)-3-Hydroxydecanoyl-[acyl-carrier protein] <=> trans-Dec-2-enoyl-[acp]. (3R)-3-Hydroxydecanoyl-[acyl-carrier protein] <=> trans-Dec-2-enoyl-[acp] + H2O (R04535, EC 4.2.1.59). Catalysed by 3-hydroxyacyl-[acyl-carrier-protein] dehydratase: LBP_cg1279, LBP_cg1286.
16) trans-Dec-2-enoyl-[acp] <=> Decanoyl-[acp]. Decanoyl-[acp] + NAD+ <=> trans-Dec-2-enoyl-[acp] + NADH + H+ (R04961, EC 1.3.1.9). Catalysed by enoyl-[acyl-carrier protein] reductase I: LBP_cg1290. Alternatively: Decanoyl-[acp] + NADP+ <=> trans-Dec-2-enoyl-[acp] + NADPH + H+ (R04962, EC 1.3.1.10). Catalysed by enoyl-[acyl-carrier protein] reductase I: LBP_cg1290.
17) Decanoyl-[acp] + Malonyl-[acyl-carrier protein] <=> 3-Oxododecanoyl-[acp]. Decanoyl-[acp] + Malonyl-[acyl-carrier protein] <=> 3-Oxododecanoyl-[acp] + CO2 + Acyl-carrier protein (R04963, EC 2.3.1.179). Catalysed by 3-oxoacyl-[acyl-carrier-protein] synthase II: LBP_cg1284.
18) 3-Oxododecanoyl-[acp] <=> (3R)-3-Hydroxydodecanoyl-[acyl-carrier protein]. (3R)-3-Hydroxydodecanoyl-[acyl-carrier protein] + NADP+ <=> 3-Oxododecanoyl-[acp] + NADPH + H+ (R04964, EC 1.1.1.100). Catalysed by 3-oxoacyl-[acyl-carrier protein] reductase: LBP_cg1283, LBP_cg2264.
19) (3R)-3-Hydroxydodecanoyl-[acyl-carrier protein] <=> trans-Dodec-2-enoyl-[acp]. (3R)-3-Hydroxydodecanoyl-[acyl-carrier protein] <=> trans-Dodec-2-enoyl-[acp] + H2O (R04965, EC 4.2.1.59). Catalysed by 3-hydroxyacyl-[acyl-carrier-protein] dehydratase: LBP_cg1279, LBP_cg1286.
20) trans-Dodec-2-enoyl-[acp] <=> Dodecanoyl-[acyl-carrier protein]. Dodecanoyl-[acyl-carrier protein] + NAD+ <=> trans-Dodec-2-enoyl-[acp] + NADH + H+ (R04724, EC 1.3.1.9). Catalysed by enoyl-[acyl-carrier protein] reductase I: LBP_cg1290. Alternatively: Dodecanoyl-[acyl-carrier protein] + NADP+ <=> trans-Dodec-2-enoyl-[acp] + NADPH + H+ (R04725, EC 1.3.1.10). Catalysed by enoyl-[acyl-carrier protein] reductase I: LBP_cg1290.
21) Dodecanoyl-[acyl-carrier protein] + Malonyl-[acyl-carrier protein] <=> 3-Oxotetradecanoyl-[acp]. Dodecanoyl-[acyl-carrier protein] + Malonyl-[acyl-carrier protein] <=> 3-Oxotetradecanoyl-[acp] + CO2 + Acyl-carrier protein (R04726, EC 2.3.1.179). Catalysed by 3-oxoacyl-[acyl-carrier-protein] synthase II: LBP_cg1284.
22) 3-Oxotetradecanoyl-[acp] <=> (3R)-3-Hydroxytetradecanoyl-[acyl-carrier protein]. (3R)-3-Hydroxytetradecanoyl-[acyl-carrier protein] + NADP+ <=> 3-Oxotetradecanoyl-[acp] + NADPH + H+ (R04566, EC 1.1.1.100). Catalysed by 3-oxoacyl-[acyl-carrier protein] reductase: LBP_cg1283, LBP_cg2264.
23) (3R)-3-Hydroxytetradecanoyl-[acyl-carrier protein] <=> trans-Tetradec-2-enoyl-[acp]. (3R)-3-Hydroxytetradecanoyl-[acyl-carrier protein] <=> trans-Tetradec-2-enoyl-[acp] + H2O (R04568, EC 4.2.1.59). Catalysed by 3-hydroxyacyl-[acyl-carrier-protein] dehydratase: LBP_cg1279, LBP_cg1286.
24) trans-Tetradec-2-enoyl-[acp] <=> Tetradecanoyl-[acp]. Tetradecanoyl-[acp] + NAD+ <=> trans-Tetradec-2-enoyl-[acp] + NADH + H+ (R04966, EC 1.3.1.9). Catalysed by enoyl-[acyl-carrier protein] reductase I: LBP_cg1290. Alternatively: Tetradecanoyl-[acp] + NADP+ <=> trans-Tetradec-2-enoyl-[acp] + NADPH + H+ (R04967, EC 1.3.1.10). Catalysed by enoyl-[acyl-carrier protein] reductase I: LBP_cg1290.
25) Tetradecanoyl-[acp] + Malonyl-[acyl-carrier protein] <=> 3-Oxohexadecanoyl-[acp]. Tetradecanoyl-[acp] + Malonyl-[acyl-carrier protein] <=> 3-Oxohexadecanoyl-[acp] + CO2 + Acyl-carrier protein (R04968, EC 2.3.1.179). Catalysed by 3-oxoacyl-[acyl-carrier-protein] synthase II: LBP_cg1284.
26) 3-Oxohexadecanoyl-[acp] <=> (3R)-3-Hydroxypalmitoyl-[acyl-carrier protein]. (3R)-3-Hydroxypalmitoyl-[acyl-carrier protein] + NADP+ <=> 3-Oxohexadecanoyl-[acp] + NADPH + H+ (R04543, EC 1.1.1.100). Catalysed by 3-oxoacyl-[acyl-carrier protein] reductase: LBP_cg1283, LBP_cg2264.
27) (3R)-3-Hydroxypalmitoyl-[acyl-carrier protein] <=> trans-Hexadec-2-enoyl-[acp]. (3R)-3-Hydroxypalmitoyl-[acyl-carrier protein] <=> trans-Hexadec-2-enoyl-[acp] + H2O (R04544, EC 4.2.1.59). Catalysed by 3-hydroxyacyl-[acyl-carrier-protein] dehydratase: LBP_cg1279, LBP_cg1286.
28) trans-Hexadec-2-enoyl-[acp] <=> Hexadecanoyl-[acp]. Hexadecanoyl-[acp] + NAD+ <=> trans-Hexadec-2-enoyl-[acp] + NADH + H+ (R04969, EC 1.3.1.9). Catalysed by enoyl-[acyl-carrier protein] reductase I: LBP_cg1290. Alternatively: Hexadecanoyl-[acp] + NADP+ <=> trans-Hexadec-2-enoyl-[acp] + NADPH + H+ (R04970, EC 1.3.1.10). Catalysed by enoyl-[acyl-carrier protein] reductase I: LBP_cg1290.

[Pentose phosphate pathway (Pentose phosphate cycle) (module M00004, complete in this genome)]
1) beta-D-Glucose 6-phosphate <=> D-Glucono-1,5-lactone 6-phosphate. beta-D-Glucose 6-phosphate + NADP+ <=> D-Glucono-1,5-lactone 6-phosphate + NADPH + H+ (R02736, EC 1.1.1.363, 1.1.1.49). Catalysed by glucose-6-phosphate 1-dehydrogenase: LBP_cg2194. Alternatively: beta-D-Glucose 6-phosphate + NAD+ <=> D-Glucono-1,5-lactone 6-phosphate + NADH + H+ (R10907, EC 1.1.1.363). Catalysed by glucose-6-phosphate 1-dehydrogenase: LBP_cg2194.
2) D-Glucono-1,5-lactone 6-phosphate <=> 6-Phospho-D-gluconate. D-Glucono-1,5-lactone 6-phosphate + H2O <=> 6-Phospho-D-gluconate (R02035, EC 3.1.1.31). Catalysed by 6-phosphogluconolactonase: LBP_cg1811.
3) 6-Phospho-D-gluconate <=> D-Ribulose 5-phosphate. 6-Phospho-D-gluconate + NADP+ <=> D-Ribulose 5-phosphate + CO2 + NADPH + H+ (R01528, EC 1.1.1.44). Catalysed by 6-phosphogluconate dehydrogenase: LBP_cg0954, LBP_cg1167. Alternatively: 6-Phospho-D-gluconate + NAD+ <=> D-Ribulose 5-phosphate + CO2 + NADH + H+ (R10221, EC 1.1.1.343). Catalysed by 6-phosphogluconate dehydrogenase: LBP_cg0954, LBP_cg1167.
4) D-Ribulose 5-phosphate <=> D-Xylulose 5-phosphate (R01529, EC 5.1.3.1). Catalysed by ribulose-phosphate 3-epimerase: LBP_cg1237.
5) From the product of step 3: D-Ribulose 5-phosphate <=> D-Ribose 5-phosphate. D-Ribose 5-phosphate <=> D-Ribulose 5-phosphate (R01056, EC 5.3.1.6). Catalysed by ribose 5-phosphate isomerase A: LBP_cg0312, LBP_cg0483.
6) D-Ribose 5-phosphate + D-Xylulose 5-phosphate <=> Sedoheptulose 7-phosphate + D-Glyceraldehyde 3-phosphate. Sedoheptulose 7-phosphate + D-Glyceraldehyde 3-phosphate <=> D-Ribose 5-phosphate + D-Xylulose 5-phosphate (R01641, EC 2.2.1.1). Catalysed by transketolase: LBP_cg0855, LBP_cg2868.
7) Sedoheptulose 7-phosphate + D-Glyceraldehyde 3-phosphate <=> D-Erythrose 4-phosphate + D-Fructose 6-phosphate (R08575, EC 2.2.1.2). Catalysed by transaldolase: LBP_cg2869.
8) D-Erythrose 4-phosphate + D-Xylulose 5-phosphate <=> D-Fructose 6-phosphate + D-Glyceraldehyde 3-phosphate. D-Fructose 6-phosphate + D-Glyceraldehyde 3-phosphate <=> D-Erythrose 4-phosphate + D-Xylulose 5-phosphate (R01067, EC 2.2.1.1). Catalysed by transketolase: LBP_cg0855, LBP_cg2868.
9) D-Fructose 6-phosphate <=> alpha-D-Glucose 6-phosphate. alpha-D-Glucose 6-phosphate <=> D-Fructose 6-phosphate (R13199, EC 5.3.1.9). Catalysed by glucose-6-phosphate isomerase: LBP_cg2054.
10) alpha-D-Glucose 6-phosphate <=> beta-D-Glucose 6-phosphate (R02739, EC 5.3.1.9). Catalysed by glucose-6-phosphate isomerase: LBP_cg2054.

[De novo purine biosynthesis, PRPP + glutamine => IMP (module M00048, complete in this genome)]
1) 5-Phospho-alpha-D-ribose 1-diphosphate + L-Glutamine <=> 5-Phosphoribosylamine. 5-Phosphoribosylamine + Diphosphate + L-Glutamate <=> L-Glutamine + 5-Phospho-alpha-D-ribose 1-diphosphate + H2O (R01072, EC 2.4.2.14). Catalysed by amidophosphoribosyltransferase: LBP_cg2228.
2) 5-Phosphoribosylamine <=> 5'-Phosphoribosylglycinamide. ATP + 5-Phosphoribosylamine + Glycine <=> ADP + Orthophosphate + 5'-Phosphoribosylglycinamide (R04144, EC 6.3.4.13). Catalysed by phosphoribosylamine---glycine ligase: LBP_cg2224.
3) 5'-Phosphoribosylglycinamide <=> 5'-Phosphoribosyl-N-formylglycinamide. 10-Formyltetrahydrofolate + 5'-Phosphoribosylglycinamide <=> Tetrahydrofolate + 5'-Phosphoribosyl-N-formylglycinamide (R04325, EC 2.1.2.2). Catalysed by phosphoribosylglycinamide formyltransferase 1: LBP_cg2226.
4) 5'-Phosphoribosyl-N-formylglycinamide <=> 2-(Formamido)-N1-(5'-phosphoribosyl)acetamidine. ATP + 5'-Phosphoribosyl-N-formylglycinamide + L-Glutamine + H2O <=> ADP + Orthophosphate + 2-(Formamido)-N1-(5'-phosphoribosyl)acetamidine + L-Glutamate (R04463, EC 6.3.5.3). Catalysed by phosphoribosylformylglycinamidine synthase subunit PurS: LBP_cg2231; phosphoribosylformylglycinamidine synthase subunit PurQ / glutaminase: LBP_cg2230; phosphoribosylformylglycinamidine synthase subunit PurL: LBP_cg2229.
5) 2-(Formamido)-N1-(5'-phosphoribosyl)acetamidine <=> Aminoimidazole ribotide. ATP + 2-(Formamido)-N1-(5'-phosphoribosyl)acetamidine <=> ADP + Orthophosphate + Aminoimidazole ribotide (R04208, EC 6.3.3.1). Catalysed by phosphoribosylformylglycinamidine cyclo-ligase: LBP_cg2227.
6) Aminoimidazole ribotide <=> 5-Carboxyamino-1-(5-phospho-D-ribosyl)imidazole. ATP + Aminoimidazole ribotide + HCO3- <=> ADP + Orthophosphate + 5-Carboxyamino-1-(5-phospho-D-ribosyl)imidazole (R07404, EC 6.3.4.18). Catalysed by 5-(carboxyamino)imidazole ribonucleotide synthase: LBP_cg0905, LBP_cg2233.
7) 5-Carboxyamino-1-(5-phospho-D-ribosyl)imidazole <=> 1-(5-Phospho-D-ribosyl)-5-amino-4-imidazolecarboxylate (R07405, EC 5.4.99.18). Catalysed by 5-(carboxyamino)imidazole ribonucleotide mutase: LBP_cg2234.
8) 1-(5-Phospho-D-ribosyl)-5-amino-4-imidazolecarboxylate <=> 1-(5'-Phosphoribosyl)-5-amino-4-(N-succinocarboxamide)-imidazole. ATP + 1-(5-Phospho-D-ribosyl)-5-amino-4-imidazolecarboxylate + L-Aspartate <=> ADP + Orthophosphate + 1-(5'-Phosphoribosyl)-5-amino-4-(N-succinocarboxamide)-imidazole (R04591, EC 6.3.2.6). Catalysed by phosphoribosylaminoimidazole-succinocarboxamide synthase: LBP_cg2232.
9) 1-(5'-Phosphoribosyl)-5-amino-4-(N-succinocarboxamide)-imidazole <=> 1-(5'-Phosphoribosyl)-5-amino-4-imidazolecarboxamide. 1-(5'-Phosphoribosyl)-5-amino-4-(N-succinocarboxamide)-imidazole <=> Fumarate + 1-(5'-Phosphoribosyl)-5-amino-4-imidazolecarboxamide (R04559, EC 4.3.2.2). Catalysed by adenylosuccinate lyase: LBP_cg2668.
10) 1-(5'-Phosphoribosyl)-5-amino-4-imidazolecarboxamide <=> 1-(5'-Phosphoribosyl)-5-formamido-4-imidazolecarboxamide. 10-Formyltetrahydrofolate + 1-(5'-Phosphoribosyl)-5-amino-4-imidazolecarboxamide <=> Tetrahydrofolate + 1-(5'-Phosphoribosyl)-5-formamido-4-imidazolecarboxamide (R04560, EC 2.1.2.3). Catalysed by phosphoribosylaminoimidazolecarboxamide formyltransferase / IMP cyclohydrolase: LBP_cg2225.
11) 1-(5'-Phosphoribosyl)-5-formamido-4-imidazolecarboxamide <=> IMP. IMP + H2O <=> 1-(5'-Phosphoribosyl)-5-formamido-4-imidazolecarboxamide (R01127, EC 3.5.4.10). Catalysed by phosphoribosylaminoimidazolecarboxamide formyltransferase / IMP cyclohydrolase: LBP_cg2225.

[Histidine biosynthesis, PRPP => histidine (module M00026, complete in this genome)]
1) 5-Phospho-alpha-D-ribose 1-diphosphate <=> 1-(5-Phospho-D-ribosyl)-ATP. 1-(5-Phospho-D-ribosyl)-ATP + Diphosphate <=> ATP + 5-Phospho-alpha-D-ribose 1-diphosphate (R01071, EC 2.4.2.17). Catalysed by ATP phosphoribosyltransferase: LBP_cg2107; ATP phosphoribosyltransferase regulatory subunit: LBP_cg2108.
2) 1-(5-Phospho-D-ribosyl)-ATP <=> Phosphoribosyl-AMP. 1-(5-Phospho-D-ribosyl)-ATP + H2O <=> Phosphoribosyl-AMP + Diphosphate (R04035, EC 3.6.1.31). Catalysed by phosphoribosyl-ATP pyrophosphohydrolase: LBP_cg2100.
3) Phosphoribosyl-AMP <=> 5-(5-Phospho-D-ribosylaminoformimino)-1-(5-phosphoribosyl)-imidazole-4-carboxamide. Phosphoribosyl-AMP + H2O <=> 5-(5-Phospho-D-ribosylaminoformimino)-1-(5-phosphoribosyl)-imidazole-4-carboxamide (R04037, EC 3.5.4.19). Catalysed by phosphoribosyl-AMP cyclohydrolase: LBP_cg2101.
4) 5-(5-Phospho-D-ribosylaminoformimino)-1-(5-phosphoribosyl)-imidazole-4-carboxamide <=> N-(5'-Phospho-D-1'-ribulosylformimino)-5-amino-1-(5''-phospho-D-ribosyl)-4-imidazolecarboxamide (R04640, EC 5.3.1.16). Catalysed by phosphoribosylformimino-5-aminoimidazole carboxamide ribotide isomerase: LBP_cg2103.
5) N-(5'-Phospho-D-1'-ribulosylformimino)-5-amino-1-(5''-phospho-D-ribosyl)-4-imidazolecarboxamide <=> D-erythro-1-(Imidazol-4-yl)glycerol 3-phosphate. N-(5'-Phospho-D-1'-ribulosylformimino)-5-amino-1-(5''-phospho-D-ribosyl)-4-imidazolecarboxamide + L-Glutamine <=> D-erythro-1-(Imidazol-4-yl)glycerol 3-phosphate + 1-(5'-Phosphoribosyl)-5-amino-4-imidazolecarboxamide + L-Glutamate (R04558, EC 4.3.2.10). Catalysed by imidazole glycerol-phosphate synthase subunit HisF: LBP_cg2102; imidazole glycerol-phosphate synthase subunit HisH: LBP_cg2104.
6) D-erythro-1-(Imidazol-4-yl)glycerol 3-phosphate <=> 3-(Imidazol-4-yl)-2-oxopropyl phosphate. D-erythro-1-(Imidazol-4-yl)glycerol 3-phosphate <=> 3-(Imidazol-4-yl)-2-oxopropyl phosphate + H2O (R03457, EC 4.2.1.19). Catalysed by imidazoleglycerol-phosphate dehydratase: LBP_cg2105.
7) 3-(Imidazol-4-yl)-2-oxopropyl phosphate <=> L-Histidinol phosphate. L-Histidinol phosphate + 2-Oxoglutarate <=> 3-(Imidazol-4-yl)-2-oxopropyl phosphate + L-Glutamate (R03243, EC 2.6.1.9). Catalysed by histidinol-phosphate aminotransferase: LBP_cg2099.
8) L-Histidinol phosphate <=> L-Histidinol. L-Histidinol phosphate + H2O <=> L-Histidinol + Orthophosphate (R03013, EC 3.1.3.15). Catalysed by histidinol-phosphatase (PHP family): LBP_cg2109.
9) L-Histidinol <=> L-Histidinal. L-Histidinol + NAD+ <=> L-Histidinal + NADH + H+ (R03012, EC 1.1.1.23). Catalysed by histidinol dehydrogenase: LBP_cg2106.
10) L-Histidinal <=> L-Histidine. L-Histidinal + H2O + NAD+ <=> L-Histidine + NADH + H+ (R01163, EC 1.1.1.23). Catalysed by histidinol dehydrogenase: LBP_cg2106.

[Glycolysis (Embden-Meyerhof pathway), glucose => pyruvate (module M00001, complete in this genome)]
1) alpha-D-Glucose <=> alpha-D-Glucose 6-phosphate. ATP + alpha-D-Glucose <=> ADP + alpha-D-Glucose 6-phosphate (R01786, EC 2.7.1.2). Catalysed by glucokinase: LBP_cg1193.
2) alpha-D-Glucose 6-phosphate <=> D-Fructose 6-phosphate. Reaction R13199 (LBP_cg2054), as in step 9 of module M00004.
3) D-Fructose 6-phosphate <=> D-Fructose 1,6-bisphosphate. ATP + D-Fructose 6-phosphate <=> ADP + D-Fructose 1,6-bisphosphate (R00756, EC 2.7.1.11). Catalysed by 6-phosphofructokinase 1: LBP_cg1477.
4) D-Fructose 1,6-bisphosphate <=> Glycerone phosphate + D-Glyceraldehyde 3-phosphate (R01068, EC 4.1.2.13). Catalysed by fructose-bisphosphate aldolase, class II: LBP_cg0289.
5) Glycerone phosphate <=> D-Glyceraldehyde 3-phosphate. D-Glyceraldehyde 3-phosphate <=> Glycerone phosphate (R01015, EC 5.3.1.1). Catalysed by triosephosphate isomerase (TIM): LBP_cg0592.
6) D-Glyceraldehyde 3-phosphate <=> 3-Phospho-D-glyceroyl phosphate. D-Glyceraldehyde 3-phosphate + Orthophosphate + NAD+ <=> 3-Phospho-D-glyceroyl phosphate + NADH + H+ (R01061, EC 1.2.1.12). Catalysed by glyceraldehyde 3-phosphate dehydrogenase (phosphorylating): LBP_cg0590.
7) 3-Phospho-D-glyceroyl phosphate <=> 3-Phospho-D-glycerate. ATP + 3-Phospho-D-glycerate <=> ADP + 3-Phospho-D-glyceroyl phosphate (R01512, EC 2.7.2.3). Catalysed by phosphoglycerate kinase: LBP_cg0591.
8) 3-Phospho-D-glycerate <=> 2-Phospho-D-glycerate. 2-Phospho-D-glycerate <=> 3-Phospho-D-glycerate (R01518, EC 5.4.2.11). Catalysed by 2,3-bisphosphoglycerate-dependent phosphoglycerate mutase: LBP_cg0480, LBP_cg2574.
9) 2-Phospho-D-glycerate <=> Phosphoenolpyruvate. 2-Phospho-D-glycerate <=> Phosphoenolpyruvate + H2O (R00658, EC 4.2.1.11). Catalysed by enolase 1/2/3: LBP_cg0593, LBP_cg1497.
10) Phosphoenolpyruvate <=> Pyruvate. ATP + Pyruvate <=> ADP + Phosphoenolpyruvate (R00200, EC 2.7.1.40). Catalysed by pyruvate kinase: LBP_cg1476.

[Lysine biosynthesis, acetyl-DAP pathway, aspartate => lysine (module M00525, complete in this genome)]
1) L-Aspartate <=> 4-Phospho-L-aspartate. ATP + L-Aspartate <=> ADP + 4-Phospho-L-aspartate (R00480, EC 2.7.2.4). Catalysed by aspartate kinase: LBP_cg0772, LBP_cg1893.
2) 4-Phospho-L-aspartate <=> L-Aspartate 4-semialdehyde. L-Aspartate 4-semialdehyde + Orthophosphate + NADP+ <=> 4-Phospho-L-aspartate + NADPH + H+ (R02291, EC 1.2.1.11). Catalysed by aspartate-semialdehyde dehydrogenase: LBP_cg2116.
3) L-Aspartate 4-semialdehyde <=> (2S,4S)-4-Hydroxy-2,3,4,5-tetrahydrodipicolinate. L-Aspartate 4-semialdehyde + Pyruvate <=> (2S,4S)-4-Hydroxy-2,3,4,5-tetrahydrodipicolinate + H2O (R10147, EC 4.3.3.7). Catalysed by 4-hydroxy-tetrahydrodipicolinate synthase: LBP_cg1730, LBP_cg2198.
4) (2S,4S)-4-Hydroxy-2,3,4,5-tetrahydrodipicolinate <=> 2,3,4,5-Tetrahydrodipicolinate. 2,3,4,5-Tetrahydrodipicolinate + NAD+ + H2O <=> (2S,4S)-4-Hydroxy-2,3,4,5-tetrahydrodipicolinate + NADH + H+ (R04198, EC 1.17.1.8). Catalysed by 4-hydroxy-tetrahydrodipicolinate reductase: LBP_cg1457. Alternatively: 2,3,4,5-Tetrahydrodipicolinate + NADP+ + H2O <=> (2S,4S)-4-Hydroxy-2,3,4,5-tetrahydrodipicolinate + NADPH + H+ (R04199, EC 1.17.1.8). Catalysed by 4-hydroxy-tetrahydrodipicolinate reductase: LBP_cg1457.
5) 2,3,4,5-Tetrahydrodipicolinate <=> N-Acetyl-L-2-amino-6-oxopimelate. 2,3,4,5-Tetrahydrodipicolinate + Acetyl-CoA + H2O <=> N-Acetyl-L-2-amino-6-oxopimelate + CoA (R04364, EC 2.3.1.89). Catalysed by tetrahydrodipicolinate N-acetyltransferase: LBP_cg1855.
6) N-Acetyl-L-2-amino-6-oxopimelate <=> N6-Acetyl-LL-2,6-diaminoheptanedioate. N6-Acetyl-LL-2,6-diaminoheptanedioate + 2-Oxoglutarate <=> N-Acetyl-L-2-amino-6-oxopimelate + L-Glutamate (R04467, EC 2.6.1.-). Catalysed by aminotransferase: LBP_cg0664, LBP_cg0979, LBP_cg2197.
7) N6-Acetyl-LL-2,6-diaminoheptanedioate <=> LL-2,6-Diaminoheptanedioate. N6-Acetyl-LL-2,6-diaminoheptanedioate + H2O <=> Acetate + LL-2,6-Diaminoheptanedioate (R02733, EC 3.5.1.47). Catalysed by N-acetyldiaminopimelate deacetylase: LBP_cg1854.
8) LL-2,6-Diaminoheptanedioate <=> meso-2,6-Diaminoheptanedioate (R02735, EC 5.1.1.7). Catalysed by diaminopimelate epimerase: LBP_cg1781.
9) meso-2,6-Diaminoheptanedioate <=> L-Lysine. meso-2,6-Diaminoheptanedioate <=> L-Lysine + CO2 (R00451, EC 4.1.1.20). Catalysed by diaminopimelate decarboxylase: LBP_cg1319.

[Methionine biosynthesis, aspartate => homoserine => methionine (module M00017, complete in this genome)]
1) L-Aspartate <=> 4-Phospho-L-aspartate. Reaction R00480 (LBP_cg0772, LBP_cg1893), as in step 1 of module M00525.
2) 4-Phospho-L-aspartate <=> L-Aspartate 4-semialdehyde. Reaction R02291 (LBP_cg2116), as in step 2 of module M00525.
3) L-Aspartate 4-semialdehyde <=> L-Homoserine. L-Homoserine + NAD+ <=> L-Aspartate 4-semialdehyde + NADH + H+ (R01773, EC 1.1.1.3). Catalysed by homoserine dehydrogenase: LBP_cg0462, LBP_cg2087. Alternatively: L-Homoserine + NADP+ <=> L-Aspartate 4-semialdehyde + NADPH + H+ (R01775, EC 1.1.1.3). Catalysed by homoserine dehydrogenase: LBP_cg0462, LBP_cg2087.
4) L-Homoserine <=> O-Succinyl-L-homoserine. Succinyl-CoA + L-Homoserine <=> CoA + O-Succinyl-L-homoserine (R01777, EC 2.3.1.46). Catalysed by homoserine O-succinyltransferase/O-acetyltransferase: LBP_cg2089.
5) O-Succinyl-L-homoserine <=> L-Cystathionine. O-Succinyl-L-homoserine + L-Cysteine <=> L-Cystathionine + Succinate (R03260, EC 2.5.1.48). Catalysed by cystathionine gamma-synthase: LBP_cg2161.
6) From the product of step 3: L-Homoserine <=> O-Phospho-L-homoserine. ATP + L-Homoserine <=> ADP + O-Phospho-L-homoserine (R01771, EC 2.7.1.39). Catalysed by homoserine kinase: LBP_cg0463.
7) O-Phospho-L-homoserine <=> L-Cystathionine. Reaction R13363. No gene is listed for this step.
8) L-Cystathionine <=> L-Homocysteine. L-Cystathionine + H2O <=> L-Homocysteine + Ammonia + Pyruvate (R01286, EC 4.4.1.13). Catalysed by cysteine-S-conjugate beta-lyase: LBP_cg0219; cysteine-S-conjugate beta-lyase: LBP_cg2253, LBP_cg2367.
9) L-Homocysteine <=> L-Methionine. 5-Methyltetrahydrofolate + L-Homocysteine <=> Tetrahydrofolate + L-Methionine (R00946, EC 2.1.1.13). Catalysed by methionine synthase / methylenetetrahydrofolate reductase (NADH): LBP_cg1045. Alternatively: 5-Methyltetrahydropteroyltri-L-glutamate + L-Homocysteine <=> Tetrahydropteroyltri-L-glutamate + L-Methionine (R04405, EC 2.1.1.14). Catalysed by 5-methyltetrahydropteroyltriglutamate--homocysteine methyltransferase: LBP_cg1046.

[Riboflavin biosynthesis, plants and bacteria, GTP => riboflavin/FMN/FAD (module M00125, complete in this genome)]
1) GTP <=> 2,5-Diamino-6-(5-phospho-D-ribosylamino)pyrimidin-4(3H)-one. GTP + 4 H2O <=> Formate + 2,5-Diamino-6-(5-phospho-D-ribosylamino)pyrimidin-4(3H)-one + 2 Orthophosphate (R00425, EC 3.5.4.25). Catalysed by 3,4-dihydroxy 2-butanone 4-phosphate synthase / GTP cyclohydrolase II: LBP_cg1100.
2) 2,5-Diamino-6-(5-phospho-D-ribosylamino)pyrimidin-4(3H)-one <=> 5-Amino-6-(5'-phosphoribosylamino)uracil. 2,5-Diamino-6-(5-phospho-D-ribosylamino)pyrimidin-4(3H)-one + H2O <=> 5-Amino-6-(5'-phosphoribosylamino)uracil + Ammonia (R03459, EC 3.5.4.26). Catalysed by diaminohydroxyphosphoribosylaminopyrimidine deaminase / 5-amino-6-(5-phosphoribosylamino)uracil reductase: LBP_cg1098.
3) 5-Amino-6-(5'-phosphoribosylamino)uracil <=> 5-Amino-6-(5'-phospho-D-ribitylamino)uracil. 5-Amino-6-(5'-phospho-D-ribitylamino)uracil + NADP+ <=> 5-Amino-6-(5'-phosphoribosylamino)uracil + NADPH + H+ (R03458, EC 1.1.1.193). Catalysed by diaminohydroxyphosphoribosylaminopyrimidine deaminase / 5-amino-6-(5-phosphoribosylamino)uracil reductase: LBP_cg1098.
4) 5-Amino-6-(5'-phospho-D-ribitylamino)uracil <=> 5-Amino-6-(1-D-ribitylamino)uracil. 5-Amino-6-(5'-phospho-D-ribitylamino)uracil + H2O <=> 5-Amino-6-(1-D-ribitylamino)uracil + Orthophosphate (R07280, EC 3.1.3.104). Catalysed by FMN hydrolase / 5-amino-6-(5-phospho-D-ribitylamino)uracil phosphatase: LBP_cg2384; 5-amino-6-(5-phospho-D-ribitylamino)uracil phosphatase: LBP_cg1328.
5) New starting compound: D-Ribulose 5-phosphate <=> L-3,4-Dihydroxybutan-2-one 4-phosphate. D-Ribulose 5-phosphate <=> L-3,4-Dihydroxybutan-2-one 4-phosphate + Formate (R07281, EC 4.1.99.12). Catalysed by 3,4-dihydroxy 2-butanone 4-phosphate synthase / GTP cyclohydrolase II: LBP_cg1100.
6) 5-Amino-6-(1-D-ribitylamino)uracil + L-3,4-Dihydroxybutan-2-one 4-phosphate <=> 6,7-Dimethyl-8-(D-ribityl)lumazine. 5-Amino-6-(1-D-ribitylamino)uracil + L-3,4-Dihydroxybutan-2-one 4-phosphate <=> 6,7-Dimethyl-8-(D-ribityl)lumazine + 2 H2O + Orthophosphate (R04457, EC 2.5.1.78). Catalysed by 6,7-dimethyl-8-ribityllumazine synthase: LBP_cg1101.
7) 6,7-Dimethyl-8-(D-ribityl)lumazine <=> Riboflavin. 2 6,7-Dimethyl-8-(D-ribityl)lumazine <=> Riboflavin + 5-Amino-6-(1-D-ribitylamino)uracil (R00066, EC 2.5.1.9). Catalysed by riboflavin synthase: LBP_cg1099.
8) Riboflavin <=> FMN. ATP + Riboflavin <=> ADP + FMN (R00549, EC 2.7.1.26). Catalysed by riboflavin kinase / FMN adenylyltransferase: LBP_cg0645, LBP_cg1590.
9) FMN <=> FAD. ATP + FMN <=> Diphosphate + FAD (R00161, EC 2.7.7.2). Catalysed by riboflavin kinase / FMN adenylyltransferase: LBP_cg0645, LBP_cg1590.

[Deoxyribonucleotide biosynthesis, ADP/GDP/CDP/UDP => dATP/dGTP/dCTP/dUTP (module M00053, complete in this genome)]
1) ADP <=> dADP. dADP + Thioredoxin disulfide + H2O <=> Thioredoxin + ADP (R02017, EC 1.17.4.1). Catalysed by ribonucleoside-diphosphate reductase alpha chain: LBP_cg0508; ribonucleoside-diphosphate reductase beta chain: LBP_cg0507.
2) dADP <=> dATP. ATP + dADP <=> ADP + dATP (R01137, EC 2.7.4.6). Catalysed by nucleoside-diphosphate kinase: LBP_cg0215.
3) New starting compound: GDP <=> dGDP. dGDP + Thioredoxin disulfide + H2O <=> GDP + Thioredoxin (R02019, EC 1.17.4.1). Catalysed by ribonucleoside-diphosphate reductase alpha chain: LBP_cg0508; ribonucleoside-diphosphate reductase beta chain: LBP_cg0507.
4) dGDP <=> dGTP. ATP + dGDP <=> ADP + dGTP (R01857, EC 2.7.4.6). Catalysed by nucleoside-diphosphate kinase: LBP_cg0215.
5) New starting compound: CDP <=> dCDP. dCDP + Thioredoxin disulfide + H2O <=> Thioredoxin + CDP (R02024, EC 1.17.4.1). Catalysed by ribonucleoside-diphosphate reductase alpha chain: LBP_cg0508; ribonucleoside-diphosphate reductase beta chain: LBP_cg0507.
6) dCDP <=> dCTP. ATP + dCDP <=> ADP + dCTP (R02326, EC 2.7.4.6). Catalysed by nucleoside-diphosphate kinase: LBP_cg0215.
7) New starting compound: UDP <=> dUDP. dUDP + Thioredoxin disulfide + H2O <=> Thioredoxin + UDP (R02018, EC 1.17.4.1). Catalysed by ribonucleoside-diphosphate reductase alpha chain: LBP_cg0508; ribonucleoside-diphosphate reductase beta chain: LBP_cg0507.
8) dUDP <=> dUTP. ATP + dUDP <=> ADP + dUTP (R02331, EC 2.7.4.6). Catalysed by nucleoside-diphosphate kinase: LBP_cg0215.

[UDP-MurNAc biosynthesis, Fru-6P => UDP-MurNAc (module M00995, complete in this genome)]
1) D-Fructose 6-phosphate <=> D-Glucosamine 6-phosphate. L-Glutamine + D-Fructose 6-phosphate <=> L-Glutamate + D-Glucosamine 6-phosphate (R00768, EC 2.6.1.16). Catalysed by glutamine---fructose-6-phosphate transaminase (isomerizing): LBP_cg0619.
2) D-Glucosamine 6-phosphate <=> alpha-D-Glucosamine 1-phosphate. alpha-D-Glucosamine 1-phosphate <=> D-Glucosamine 6-phosphate (R02060, EC 5.4.2.10). Catalysed by phosphoglucosamine mutase: LBP_cg0618.
3) alpha-D-Glucosamine 1-phosphate <=> N-Acetyl-alpha-D-glucosamine 1-phosphate. Acetyl-CoA + alpha-D-Glucosamine 1-phosphate <=> CoA + N-Acetyl-alpha-D-glucosamine 1-phosphate (R05332, EC 2.3.1.157). Catalysed by bifunctional UDP-N-acetylglucosamine pyrophosphorylase / glucosamine-1-phosphate N-acetyltransferase: LBP_cg0382.
4) N-Acetyl-alpha-D-glucosamine 1-phosphate <=> UDP-N-acetyl-alpha-D-glucosamine. UTP + N-Acetyl-alpha-D-glucosamine 1-phosphate <=> Diphosphate + UDP-N-acetyl-alpha-D-glucosamine (R00416, EC 2.7.7.23). Catalysed by bifunctional UDP-N-acetylglucosamine pyrophosphorylase / glucosamine-1-phosphate N-acetyltransferase: LBP_cg0382.
5) UDP-N-acetyl-alpha-D-glucosamine <=> UDP-N-acetyl-3-(1-carboxyvinyl)-D-glucosamine. Phosphoenolpyruvate + UDP-N-acetyl-alpha-D-glucosamine <=> UDP-N-acetyl-3-(1-carboxyvinyl)-D-glucosamine + Orthophosphate (R00660, EC 2.5.1.7). Catalysed by UDP-N-acetylglucosamine 1-carboxyvinyltransferase: LBP_cg0401, LBP_cg1937.
6) UDP-N-acetyl-3-(1-carboxyvinyl)-D-glucosamine <=> UDP-N-acetylmuramate. UDP-N-acetylmuramate + NAD+ <=> UDP-N-acetyl-3-(1-carboxyvinyl)-D-glucosamine + NADH + H+ (R03191, EC 1.3.1.98). Catalysed by UDP-N-acetylmuramate dehydrogenase: LBP_cg0612. Alternatively: UDP-N-acetylmuramate + NADP+ <=> UDP-N-acetyl-3-(1-carboxyvinyl)-D-glucosamine + NADPH + H+ (R03192, EC 1.3.1.98). Catalysed by UDP-N-acetylmuramate dehydrogenase: LBP_cg0612.

[Tryptophan biosynthesis, chorismate => tryptophan (module M00023, complete in this genome)]
1) Chorismate <=> Anthranilate. Chorismate + Ammonia <=> Anthranilate + Pyruvate + H2O (R00985, EC 4.1.3.27). Catalysed by anthranilate synthase component I: LBP_cg1262; anthranilate synthase component II: LBP_cg1263. Alternatively: Chorismate + L-Glutamine <=> Anthranilate + Pyruvate + L-Glutamate (R00986, EC 4.1.3.27). Catalysed by anthranilate synthase component I: LBP_cg1262; anthranilate synthase component II: LBP_cg1263.
2) Anthranilate <=> N-(5-Phospho-D-ribosyl)anthranilate. N-(5-Phospho-D-ribosyl)anthranilate + Diphosphate <=> Anthranilate + 5-Phospho-alpha-D-ribose 1-diphosphate (R01073, EC 2.4.2.18). Catalysed by anthranilate phosphoribosyltransferase: LBP_cg1264.
3) N-(5-Phospho-D-ribosyl)anthranilate <=> 1-(2-Carboxyphenylamino)-1-deoxy-D-ribulose 5-phosphate (R03509, EC 5.3.1.24). Catalysed by phosphoribosylanthranilate isomerase: LBP_cg1266.
4) 1-(2-Carboxyphenylamino)-1-deoxy-D-ribulose 5-phosphate <=> Indoleglycerol phosphate. 1-(2-Carboxyphenylamino)-1-deoxy-D-ribulose 5-phosphate <=> Indoleglycerol phosphate + CO2 + H2O (R03508, EC 4.1.1.48). Catalysed by indole-3-glycerol phosphate synthase: LBP_cg1265.
5) Indoleglycerol phosphate <=> L-Tryptophan. L-Serine + Indoleglycerol phosphate <=> L-Tryptophan + D-Glyceraldehyde 3-phosphate + H2O (R02722, EC 4.2.1.20). Catalysed by tryptophan synthase alpha chain: LBP_cg1268; tryptophan synthase beta chain: LBP_cg1267.

[Pyrimidine deoxyribonucleotide biosynthesis, UDP => dTTP (module M00938, complete in this genome)]
1) UDP <=> dUDP. Reaction R02018 (LBP_cg0508, LBP_cg0507), as in step 7 of module M00053.
2) dUDP <=> dUTP. Reaction R02331 (LBP_cg0215), as in step 8 of module M00053.
3) dUTP <=> dUMP. dUTP + H2O <=> dUMP + Diphosphate (R02100, EC 3.6.1.23). Catalysed by dUTP diphosphatase: LBP_cg0485.
4) dUMP <=> dTMP. dUMP + 5,10-Methylenetetrahydrofolate <=> Dihydrofolate + dTMP (R02101, EC 2.1.1.45). Catalysed by thymidylate synthase: LBP_cg1453.
5) dTMP <=> dTDP. ATP + dTMP <=> ADP + dTDP (R02094, EC 2.7.4.9). Catalysed by dTMP kinase: LBP_cg0516.
6) dTDP <=> dTTP. ATP + dTDP <=> ADP + dTTP (R02093, EC 2.7.4.6). Catalysed by nucleoside-diphosphate kinase: LBP_cg0215.

[Ornithine biosynthesis, glutamate => ornithine (module M00028, complete in this genome)]
1) L-Glutamate <=> N-Acetyl-L-glutamate. Acetyl-CoA + L-Glutamate <=> CoA + N-Acetyl-L-glutamate (R00259, EC 2.3.1.1). Catalysed by glutamate N-acetyltransferase / amino-acid N-acetyltransferase: LBP_cg0423.
2) N-Acetyl-L-glutamate <=> N-Acetyl-L-glutamate 5-phosphate. ATP + N-Acetyl-L-glutamate <=> ADP + N-Acetyl-L-glutamate 5-phosphate (R02649, EC 2.7.2.8). Catalysed by acetylglutamate kinase: LBP_cg0424.
3) N-Acetyl-L-glutamate 5-phosphate <=> N-Acetyl-L-glutamate 5-semialdehyde. N-Acetyl-L-glutamate 5-semialdehyde + Orthophosphate + NADP+ <=> N-Acetyl-L-glutamate 5-phosphate + NADPH + H+ (R03443, EC 1.2.1.38). Catalysed by N-acetyl-gamma-glutamyl-phosphate reductase: LBP_cg0422.
4) N-Acetyl-L-glutamate 5-semialdehyde <=> N-Acetylornithine. N-Acetylornithine + 2-Oxoglutarate <=> N-Acetyl-L-glutamate 5-semialdehyde + L-Glutamate (R02283, EC 2.6.1.11). Catalysed by acetylornithine/N-succinyldiaminopimelate aminotransferase: LBP_cg0425.
5) N-Acetylornithine <=> L-Ornithine. N-Acetylornithine + L-Glutamate <=> L-Ornithine + N-Acetyl-L-glutamate (R02282, EC 2.3.1.35). Catalysed by glutamate N-acetyltransferase / amino-acid N-acetyltransferase: LBP_cg0423.

[Guanine ribonucleotide biosynthesis, IMP => GDP,GTP (module M00050, complete in this genome)]
1) IMP <=> Xanthosine 5'-phosphate. IMP + NAD+ + H2O <=> Xanthosine 5'-phosphate + NADH + H+ (R01130, EC 1.1.1.205). Catalysed by IMP dehydrogenase: LBP_cg2598.
